One subsystem of AGORA2 Lactobacillus curvatus JCM 1096 DSM 20019, a genome-scale metabolic model of Lactobacillus curvatus JCM 1096 DSM 20019, version 2.01: 11 reactions and 13 genes.
Reactions are grouped by the subsystem they have in other AGORA2 strains.

reaction | equation | compartment | EC | gene rule | PMID
adenylsuccinate lyase | N6-(1,2-Dicarboxyethyl)-AMP <-> AMP + Fumarate | cytoplasm | 4.3.2.2 | FC08_RS00270 | -
adenylosuccinate lyase | (S)-2-[5-Amino-1-(5-phospho-D-ribosyl)imidazole-4-carboxamido]succinate <-> 5-Amino-1-(5-Phospho-D-ribosyl)imidazole-4-carboxamide + Fumarate | cytoplasm | 4.3.2.2 | FC08_RS00270 | -
Phosphoribosylaminoimidazolecarboxamide Formyltransferase | 10-Formyltetrahydrofolate + 5-Amino-1-(5-Phospho-D-ribosyl)imidazole-4-carboxamide <-> 5-Formamido-1-(5-phospho-D-ribosyl)imidazole-4-carboxamide + 5,6,7,8-Tetrahydrofolate | cytoplasm | 2.1.2.3 | FC08_RS00310 and FC08_RS00310 | -
IMP Cyclohydrolase | H2O + IMP <-> 5-Formamido-1-(5-phospho-D-ribosyl)imidazole-4-carboxamide | cytoplasm | 2.1.2.3, 3.5.4.10 | FC08_RS00310 and FC08_RS00310 | -
Glutamine Phosphoribosyldiphosphate Amidotransferase | L-glutamine + H2O + 5-Phospho-alpha-D-ribose 1-diphosphate -> L-glutamate + Diphosphate + 5-Phospho-beta-D-ribosylamine | cytoplasm | 2.4.2.14 | FC08_RS00295 | -
phosphoribosylglycinamide synthetase | ATP + Glycine + 5-Phospho-beta-D-ribosylamine -> ADP + N1-(5-Phospho-D-ribosyl)glycinamide + H+ + phosphate | cytoplasm | 6.3.4.13 | FC08_RS00315 | -
phosphoribosylglycinamide formyltransferase, irreversible | 10-Formyltetrahydrofolate + N1-(5-Phospho-D-ribosyl)glycinamide -> N2-Formyl-N1-(5-phospho-D-ribosyl)glycinamide + H+ + 5,6,7,8-Tetrahydrofolate | cytoplasm | 2.1.2.2 | FC08_RS00305 | -
Phosphoribosylformylglycinamidine Synthase | ATP + N2-Formyl-N1-(5-phospho-D-ribosyl)glycinamide + L-glutamine + H2O -> ADP + 2-(Formamido)-N1-(5-phospho-D-ribosyl)acetamidine + L-glutamate + H+ + phosphate | cytoplasm | 6.3.5.3 | FC08_RS00285 and FC08_RS00280 and FC08_RS00290 | -
phosphoribosylaminoimidazole synthase | ATP + 2-(Formamido)-N1-(5-phospho-D-ribosyl)acetamidine -> ADP + 5-amino-1-(5-phospho-D-ribosyl)imidazole + 2 H+ + phosphate | cytoplasm | 6.3.3.1 | FC08_RS00300 | -
Phosphoribosylaminoimidazole carboxylase | 5-amino-1-(5-phospho-D-ribosyl)imidazole + ATP + Bicarbonate -> 5-amino-1-(5-phospho-D-ribosyl)imidazole-4-carboxylate + ADP + H+ + phosphate | cytoplasm | 4.1.1.21 | (FC08_RS00265 or FC08_RS08010) and FC08_RS00260 | -
phosphoribosylaminoimidazolesuccinocarboxamide synthase | 5-amino-1-(5-phospho-D-ribosyl)imidazole-4-carboxylate + L-aspartate + ATP -> (S)-2-[5-Amino-1-(5-phospho-D-ribosyl)imidazole-4-carboxamido]succinate + ADP + H+ + phosphate | cytoplasm | 6.3.2.6 | FC08_RS00275 | -

Genes: FC08_RS00270, FC08_RS00310, FC08_RS00265, FC08_RS08010, FC08_RS00260, FC08_RS00305, FC08_RS00295, FC08_RS00315, FC08_RS00300, FC08_RS00275, FC08_RS00285, FC08_RS00280, FC08_RS00290

Subsystem: Purine synthesis